Exchange and demand reactions in Listeria monocytogenes serotype 1/2a str. 10-1046
Subsystem of 1196189.3 (emmamglass/PATHGENN), a genome-scale metabolic model of Listeria monocytogenes serotype 1/2a str. 10-1046. It holds 43 reactions.

Boundary reactions, cytosol, both ways: O2; Sulfite; H2O2; N2.
Boundary reactions, extracellular, both ways: Co2+; Na+; Fe2+; HYXN; L-Tryptophan; L-Valine; L-Isoleucine; L-Methionine; BIOT; L-Histidine; L-Cysteine; Cl-; L-Tyrosine; Folate; L-Glutamate; Nicotinamide; Ca2+; Riboflavin; Pyridoxol; Mg; L-Lysine; K+; Mn2+; PAN; L-Proline; L-Arginine; L-Leucine; Phosphate; Thyminose; L-Alanine; L-Asparagine; L-Aspartate; L-Glutamine; Glycine; L-Phenylalanine; L-Serine; L-Threonine; D-Glucose.
Boundary reactions, cytosol, leaves the system: Biomass.